Cationic antimicrobial peptide (CAMP) resistance - Lactobacillus acidophilus FSI4
KEGG pathway laf01503
Organism: Lactobacillus acidophilus FSI4 (Prokaryotes > Bacteria > Bacilli > Lactobacillus)
Projected from a reference pathway through KEGG orthologs, so not all of it need apply to this organism.
Class: Human Diseases > Drug resistance: antimicrobial

[Interactions and regulation (reference wiring, genes placed by orthology)]
dltD binds dltB.
dltC binds D-Alanine.

[Genes]
dltA (SD55_1916): D-alanine--poly(phosphoribitol) ligase subunit 1 [K03367; EC 6.1.1.13]
dltB (SD55_1915): membrane protein involved in D-alanine export [K03739]
dltD (SD55_1913): D-alanine transfer protein [K03740]
htrA (SD55_0085): serine protease Do [K04771; EC 3.4.21.107]
dltC (SD55_1914): D-alanine--poly(phosphoribitol) ligase subunit 2 [K14188; EC 6.1.1.13]
